TBhypo3463Balanced (celawson87/reverseEcology): De Novo Pyrimidine Synthesis|YgfZ
Organism: an organism or community that the file does not name
4 reactions and 3 genes.

- O2 + S-Dihydroorotate -> H2O2 + Orotate in the cytoplasm. (S)-Dihydroorotate:oxygen oxidoreductase (EC 1.3.3.1, 1.3.99.11), encoded by kb|g.234903.CDS.1002 and kb|g.234903.CDS.1001.
- Ubiquinone-8 + S-Dihydroorotate -> Ubiquinol-8 + Orotate in the cytoplasm. dihydoorotic acid dehydrogenase (quinone8) (EC 1.3.3.1), encoded by kb|g.234903.CDS.1002 and kb|g.234903.CDS.1001.
- PPi + Orotidylic acid -> PRPP + Orotate in the cytoplasm. Orotidine-5'-phosphate:pyrophosphate phosphoribosyltransferase (EC 2.4.2.10), encoded by kb|g.234903.CDS.57.
- Menaquinone 8 + S-Dihydroorotate -> Menaquinol 8 + Orotate in the cytoplasm. dihydroorotic acid (menaquinone-8) (EC 1.3.3.1), encoded by kb|g.234903.CDS.1002 and kb|g.234903.CDS.1001.

Genes: kb|g.234903.CDS.1002, kb|g.234903.CDS.1001, kb|g.234903.CDS.57